Glycosylphosphatidylinositol (GPI)-anchor biosynthesis in Yarrowia lipolytica
Subsystem of Genome-scale model of Yarrowia lipolytica W29 (yhong075-sketch/iyali26_gem), a genome-scale metabolic model of Yarrowia lipolytica. It holds 7 reactions and 9 genes.

1. GPI-anchor assembly, step 2 (R371), EC 3.5.1.89
   H2O + 6-(N-acetyl-alpha-D-glucosaminyl)-1-phosphatidyl-1D-myo-inositol <-> H+_p+1 + 6-(alpha-D-glucosaminyl)-1-phosphatidyl-1D-myo-inositol + acetate  (endoplasmic reticulum)
   Genes: COBRAProtein398 [YALI1E25932g]

2. acylation of GPI inositol at 2 position, GPI-anchor assembly, step 3 (R113)
   6-(alpha-D-glucosaminyl)-1-phosphatidyl-1D-myo-inositol + palmitoyl-CoA <-> 6-(alpha-D-glucosaminyl)-O-acyl-1-phosphatidyl-1D-myo-inositol + CoA  (endoplasmic reticulum)
   Genes: COBRAProtein101 [YALI1C32810g]

3. GPI-anchor assembly, step 5 (R372)
   6-(alpha-D-glucosaminyl)-O-acyl-1-phosphatidyl-1D-myo-inositol + dolichyl D-mannosyl phosphate <-> dolichyl phosphate + 6-O-[alpha-D-mannosyl-(1-4)-alpha-D-glucosaminyl]-O-acyl-1-phosphatidyl-1D-myo-inositol  (endoplasmic reticulum)
   Genes: COBRAProtein399 [YALI1A21970g] and COBRAProtein400 [YALI1E20666g]

4. GPI-anchor assembly, step 7 (R374)
   dolichyl D-mannosyl phosphate + 6-O-{2-O-[(2-aminoethyl)phosphoryl]-alpha-D-mannosyl-(1-4)-alpha-D-glucosaminyl}-O-acyl-1-phosphatidyl-1D-myo-inositol <-> dolichyl phosphate + 6-O-{alpha-D-mannosyl-(1-6)-2-O-[(2-aminoethyl)phosphoryl]-alpha-D-mannosyl-(1-4)-alpha-D-glucosaminyl}-O-acyl-1-phosphatidyl-1D-myo-inositol  (endoplasmic reticulum)
   Genes: COBRAProtein402 [YALI1F15403g]

5. GPI-anchor assembly, step 8 (R375)
   dolichyl D-mannosyl phosphate + 6-O-{alpha-D-mannosyl-(1-6)-2-O-[(2-aminoethyl)phosphoryl]-alpha-D-mannosyl-(1-4)-alpha-D-glucosaminyl}-O-acyl-1-phosphatidyl-1D-myo-inositol <-> 6-O-{alpha-D-mannosyl-(1-2)-alpha-D-mannosyl-(1-6)-2-O-[(2-aminoethyl)phosphoryl]-alpha-D-mannosyl-(1-4)-alpha-D-glucosaminyl}-O-acyl-1-phosphatidyl-1D-myo-inositol  (endoplasmic reticulum)
   Genes: COBRAProtein403 [YALI1D05270g]

6. GPI-anchor assembly, step 9 (R376)
   phosphatidylethanolamine + 6-O-{alpha-D-mannosyl-(1-2)-alpha-D-mannosyl-(1-6)-2-O-[(2-aminoethyl)phosphoryl]-alpha-D-mannosyl-(1-4)-alpha-D-glucosaminyl}-O-acyl-1-phosphatidyl-1D-myo-inositol <-> 6-[6-(2-aminoethylphosphoryl)-alpha-mannosyl-(1-6)-2-(2-aminoethylphosphoryl)-alpha-mannosyl-(1-6)-alpha-2-(2-aminoethylphosphoryl)mannosyl-(1-4)-alpha-glucosaminyl]-O-acyl-1-phosphatidyl-1D-myo-inositol + diglyceride  (endoplasmic reticulum)
   Genes: COBRAProtein404 [YALI1E04744g] or COBRAProtein405 [YALI1E14925g]

7. GPI-anchor assembly, step 6 (R373)
   6-O-[alpha-D-mannosyl-(1-4)-alpha-D-glucosaminyl]-O-acyl-1-phosphatidyl-1D-myo-inositol + phosphatidylethanolamine <-> 6-O-{2-O-[(2-aminoethyl)phosphoryl]-alpha-D-mannosyl-(1-4)-alpha-D-glucosaminyl}-O-acyl-1-phosphatidyl-1D-myo-inositol  (endoplasmic reticulum)
   Genes: COBRAProtein401 [YALI1F27343g]

Genes: COBRAProtein101, COBRAProtein398, COBRAProtein399, COBRAProtein400, COBRAProtein401, COBRAProtein402, COBRAProtein403, COBRAProtein404, COBRAProtein405